SRR9220382.asm1 (Gibbons-Lab/2021_microbiome_course_data): Fatty acid synthesis
Organism: an organism or community that the file does not name
4 reactions and 1 gene.
The model file names no subsystems; reactions are grouped by the subsystem or pathway that their identifiers have in BiGG, VMH, KEGG or MetaCyc, so a group may be only a fragment of its pathway.

1. Fatty acid biosynthesis (n-C14:1)
   Dodecanoyl-ACP (n-C12:0ACP) + 2 H+ + Malonyl-[acyl-carrier protein] + NADPH => Acyl carrier protein + CO2 + H2O + NADP+ + Cis-tetradec-7-enoyl-[acyl-carrier protein] (n-C14:1)  (cytosol)
   MetaNetX MNXR99417

2. B-ketoacyl synthetase (octadecanoate), EC 2.3.1.41
   Acetyl-CoA + 23 H+ + 8 Malonyl CoA + 16 NADPH => 8 CO2 + 9 CoA + 7 H2O + 16 NADP+ + Octadecanoate (n-C18:0)  (cytosol)
   Genes: k141_19_323
   MetaNetX MNXR100911

3. B-ketoacyl synthetase (n-C18:1)
   Acetyl-CoA + 22 H+ + 8 Malonyl CoA + 15 NADPH => 8 CO2 + 9 CoA + 7 H2O + 15 NADP+ + Octadecenoate (n-C18:1)  (cytosol)
   Genes: k141_19_323
   MetaNetX MNXR100915

4. B-ketoacyl synthetase (n-C16:1)
   Acetyl-CoA + 19 H+ + 7 Malonyl CoA + 13 NADPH => 7 CO2 + 8 CoA + 6 H2O + Hexadecenoate (n-C16:1) + 13 NADP+  (cytosol)
   Genes: k141_19_323
   MetaNetX MNXR100923